382_genome (pavan-kumar-s/community_modelling): L-lysine biosynthesis IV
Organism: an organism or community that the file does not name
5 reactions and 2 genes.

reaction | equation | compartment | EC | gene rule | PMID
rxn00505_c0: Isocitrate:NAD+ oxidoreductase (decarboxylating) | NAD + Isocitrate -> CO2 + NADH + 2-Oxoglutarate | cytosol | 1.1.1.87, 1.1.1.286 | NODE_1_3368821_3367751 | -
rxn01423_c0: L-2-Aminoadipate:2-oxoglutarate aminotransferase | 2-Oxoglutarate + L-2-Aminoadipate <-> L-Glutamate + 2-Oxoadipate | cytosol | 2.6.1.39 | NODE_1_1275040_1276317 | -
rxn01419_c0: (1R,2S)-1-hydroxybutane-1,2,4-tricarboxylate:NAD+ oxidoreductase (decarboxylating) | NAD + Homoisocitrate -> CO2 + NADH + 2-Oxoadipate | cytosol | 1.1.1.87, 1.1.1.286 | NODE_1_3368821_3367751 | -
rxn15056_c0: Isocitrate:NAD+ oxidoreductase (decarboxylating) | NAD + D-threo-Isocitric acid -> CO2 + NADH + 2-Oxoglutarate | cytosol | 1.1.1.87, 1.1.1.286 | NODE_1_3368821_3367751 | -
rxn15057_c0: Isocitrate:NAD+ oxidoreductase (decarboxylating) | NAD + D-erythro-Isocitric acid -> CO2 + NADH + 2-Oxoglutarate | cytosol | 1.1.1.87, 1.1.1.286 | NODE_1_3368821_3367751 | -